De Novo Triacylglycerol Biosynthesis TG(20:0/i-22:0/a-15:0) (SMP0034373, PW035275)

Organism: Homo sapiens
Category: Metabolite Pathway / Metabolic

Description:
A triglyceride (TG, triacylglycerol, TAG, or triacylglyceride) is an ester derived from glycerol and three fatty acids. Triglycerides are the main constituents of body fat in humans and other animals, as well as vegetable fat. They are also present in the blood to enable the bidirectional transference of adipose fat and blood glucose from the liver, and are a major component of human skin oils. (Wikipedia) De novo biosynthesis of triglycerides is also known as the phosphatidic acid pathway, and it is mainly associated with the liver and adipose tissue. All membrane-localized enzymes are coloured dark green in the image. First, dihydroxyacetone phosphate (or glycerone phosphate) from glycolysis is used by the cytosolic enzyme glycerol-3-phosphate dehydrogenase [NAD(+)] to synthesize sn-glycerol 3-phosphate. Second, the mitochondrial outer membrane enzyme glycerol-3-phosphate acyltransferase esterifies an acyl-group to the sn-1 position of sn-glycerol 3-phosphate to form 1-acyl-sn-glycerol 3-phosphate (lysophosphatidic acid or LPA). The next three steps are localized to the endoplasmic reticulum membrane. The enzyme 1-acyl-sn-glycerol-3-phosphate acyltransferase converts LPA into phosphatidic acid (1,2-diacyl-sn-glycerol 3-phosphate) by esterifying an acyl-group to the sn-2 position of the glycerol backbone. Next, magnesium-dependent phosphatidate phosphatase catalyzes the conversion of phosphatidic acid into diacylglycerol. Last, the enzyme diacylglycerol O-acyltransferase synthesizes triacylglycerol from diacylglycerol and a fatty acyl-CoA.

Reactions:
1. NADH + Dihydroxyacetone phosphate + Hydrogen Ion => NAD + Glycerol 3-phosphate; catalysed by Glycerol-3-phosphate dehydrogenase [NAD(+)], cytoplasmic (GPD1)
2. Eicosanoyl-CoA + Glycerol 3-phosphate => Coenzyme A + LPA(20:0/0:0); catalysed by Glycerol-3-phosphate acyltransferase 1, mitochondrial (GPAM)
3. LPA(20:0/0:0) + Isodocosanoyl-CoA => Coenzyme A + PA(20:0/i-22:0); catalysed by 1-acyl-sn-glycerol-3-phosphate acyltransferase alpha (AGPAT1)
4. Water + PA(20:0/i-22:0) => DG(20:0/i-22:0/0:0) + Phosphate; catalysed by Phosphatidate phosphatase LPIN1 (LPIN1)
5. DG(20:0/i-22:0/0:0) + Anteisopentadecanoyl-CoA => Coenzyme A + TG(20:0/i-22:0/a-15:0); catalysed by Diacylglycerol O-acyltransferase 1 (DGAT1)

Linked pathways:
Glycolysis via Dihydroxyacetone phosphate

Proteins:
Glycerol-3-phosphate acyltransferase 1, mitochondrial (GPAM, Q9HCL2); Glycerol-3-phosphate dehydrogenase [NAD(+)], cytoplasmic (GPD1, P21695); 1-acyl-sn-glycerol-3-phosphate acyltransferase alpha (AGPAT1, Q99943); Diacylglycerol O-acyltransferase 1 (DGAT1, O75907); Phosphatidate phosphatase LPIN1 (LPIN1, Q14693)

Metabolites:
Anteisopentadecanoyl-CoA; Coenzyme A; DG(20:0/i-22:0/0:0); Dihydroxyacetone phosphate; Eicosanoyl-CoA; Glycerol 3-phosphate; Hydrogen Ion; Isodocosanoyl-CoA; LPA(20:0/0:0); NAD; NADH; PA(20:0/i-22:0); Phosphate; TG(20:0/i-22:0/a-15:0); Water

References:
PMID 18238778, PMID 21873652, PMID 16214399, PMID 8944226, PMID 24549054, PMID 7772607, PMID 14702039, PMID 17974005